Fatty acid degradation in Mycobacterium tuberculosis RGTB327
Subsystem of Path2Models BMID000000141566, a genome-scale metabolic model of Mycobacterium tuberculosis RGTB327. It holds 23 reactions and 34 genes.
The model assigns no subsystems; reactions are grouped by the KEGG pathway of their KEGG reaction, so a group may be only a fragment of its pathway. Arrows are two-way because the pipeline did not curate directions.

- H(+) + NADH(2-) + acetoacetyl-CoA(4-) <=> (S)-3-hydroxybutanoyl-CoA(4-) + NAD(+) in the intracellular. (S)-3-Hydroxybutanoyl-CoA:NAD+ oxidoreductase (EC 1.1.1.157, 1.1.1.211, 1.1.1.35), encoded by MRGA327_05395 or MRGA327_02955 or MRGA327_10635.
- H2O + crotonoyl-CoA(4-) <=> (S)-3-hydroxybutanoyl-CoA(4-) in the intracellular. (S)-3-Hydroxybutanoyl-CoA hydro-lyase (EC 4.2.1.-, 4.2.1.116, 4.2.1.17, 4.2.1.55), encoded by MRGA327_01405 or MRGA327_02885 or MRGA327_03960 or MRGA327_04225 or MRGA327_05395 or MRGA327_05670 or MRGA327_06095 or MRGA327_06690 or MRGA327_06695 or MRGA327_07145 or MRGA327_09220 or MRGA327_11920 or MRGA327_15330 or MRGA327_16445 or MRGA327_17340 or MRGA327_18670 or MRGA327_20825 or MRGA327_20830 or MRGA327_21730 or MRGA327_21925.
- (R)-3-hydroxybutanoyl-CoA(4-) <=> (S)-3-hydroxybutanoyl-CoA(4-) in the intracellular. (S)-3-Hydroxybutanoyl-CoA 3-epimerase (EC 5.1.2.3), encoded by MRGA327_05395.
- H(+) + NADH(2-) + 3-oxohexanoyl-CoA <=> (S)-3-hydroxyhexanoyl-CoA + NAD(+) in the intracellular. (S)-hydroxyhexanoyl-CoA:NAD+ oxidoreductase (EC 1.1.1.211, 1.1.1.35), encoded by MRGA327_05395.
- H2O + trans-hex-2-enoyl-CoA <=> (S)-3-hydroxyhexanoyl-CoA in the intracellular. (S)-Hydroxyhexanoyl-CoA hydro-lyase (EC 4.2.1.-, 4.2.1.17, 4.2.1.74), encoded by MRGA327_01405 or MRGA327_02885 or MRGA327_03960 or MRGA327_04225 or MRGA327_05395 or MRGA327_05670 or MRGA327_06095 or MRGA327_06690 or MRGA327_06695 or MRGA327_07145 or MRGA327_09220 or MRGA327_11920 or MRGA327_15330 or MRGA327_16445 or MRGA327_17340 or MRGA327_18670 or MRGA327_20825 or MRGA327_20830 or MRGA327_21730 or MRGA327_21925.
- H(+) + NADH(2-) + 3-oxooctanoyl-CoA <=> (S)-3-hydroxyoctanoyl-CoA + NAD(+) in the intracellular. (S)-hydroxyoctanoyl-CoA:NAD+ oxidoreductase (EC 1.1.1.211, 1.1.1.35), encoded by MRGA327_05395.
- H2O + trans-oct-2-enoyl-CoA <=> (S)-3-hydroxyoctanoyl-CoA in the intracellular. (S)-Hydroxyoctanoyl-CoA hydro-lyase (EC 4.2.1.17, 4.2.1.74), encoded by MRGA327_01405 or MRGA327_02885 or MRGA327_03960 or MRGA327_04225 or MRGA327_05395 or MRGA327_05670 or MRGA327_06095 or MRGA327_06690 or MRGA327_06695 or MRGA327_07145 or MRGA327_09220 or MRGA327_11920 or MRGA327_15330 or MRGA327_16445 or MRGA327_17340 or MRGA327_18670 or MRGA327_20825 or MRGA327_20830 or MRGA327_21730 or MRGA327_21925.
- H(+) + NADH(2-) + 3-oxodecanoyl-CoA <=> (S)-3-hydroxydecanoyl-CoA + NAD(+) in the intracellular. (S)-hydroxydecanoyl-CoA:NAD+ oxidoreductase (EC 1.1.1.211, 1.1.1.35), encoded by MRGA327_05395.
- H2O + trans-dec-2-enoyl-CoA <=> (S)-3-hydroxydecanoyl-CoA in the intracellular. (S)-Hydroxydecanoyl-CoA hydro-lyase (EC 4.2.1.17, 4.2.1.74), encoded by MRGA327_01405 or MRGA327_02885 or MRGA327_03960 or MRGA327_04225 or MRGA327_05395 or MRGA327_05670 or MRGA327_06095 or MRGA327_06690 or MRGA327_06695 or MRGA327_07145 or MRGA327_09220 or MRGA327_11920 or MRGA327_15330 or MRGA327_16445 or MRGA327_17340 or MRGA327_18670 or MRGA327_20825 or MRGA327_20830 or MRGA327_21730 or MRGA327_21925.
- H(+) + NADH(2-) + 3-oxolauroyl-CoA <=> (S)-3-hydroxylauroyl-CoA + NAD(+) in the intracellular. (S)-3-hydroxydodecanoyl-CoA:NAD+ oxidoreductase (EC 1.1.1.211, 1.1.1.35), encoded by MRGA327_05395.
- H2O + trans-dodec-2-enoyl-CoA(4-) <=> (S)-3-hydroxylauroyl-CoA in the intracellular. (S)-3-Hydroxydodecanoyl-CoA hydro-lyase (EC 4.2.1.17, 4.2.1.74), encoded by MRGA327_01405 or MRGA327_02885 or MRGA327_03960 or MRGA327_04225 or MRGA327_05395 or MRGA327_05670 or MRGA327_06095 or MRGA327_06690 or MRGA327_06695 or MRGA327_07145 or MRGA327_09220 or MRGA327_11920 or MRGA327_15330 or MRGA327_16445 or MRGA327_17340 or MRGA327_18670 or MRGA327_20825 or MRGA327_20830 or MRGA327_21730 or MRGA327_21925.
- H(+) + NADH(2-) + aldehyde <=> NAD(+) + a primary alcohol in the intracellular. primary_alcohol:NAD+ oxidoreductase (EC 1.1.1.1, 1.1.1.71), encoded by MRGA327_04740 or MRGA327_11505 or MRGA327_18975.
- A + dioxygen + a reduced rubredoxin <=> H2O + an oxidized rubredoxin + a primary alcohol in the intracellular. Alkane,reduced-rubredoxin:oxygen 1-oxidoreductase (EC 1.14.15.3), encoded by MRGA327_20020.
- H2O + an oxidized rubredoxin + omega-hydroxy fatty acid <=> dioxygen + a reduced rubredoxin + fatty acid anion in the intracellular. Fatty acid,reduced rubredoxin:oxygen oxidoreductase (omega-hydroxylating) (EC 1.14.15.3), encoded by MRGA327_20020.
- H2O + an oxidized flavoprotein + omega-hydroxy fatty acid <=> a reduced flavoprotein + dioxygen + fatty acid anion in the intracellular. Fatty acid,reduced-flavoprotein:oxygen oxidoreductase (omega-hydroxylating) (EC 1.14.15.3), encoded by MRGA327_20020.
- H(+) + NADH(2-) + 3-oxotetradecanoyl-CoA <=> (S)-3-hydroxytetradecanoyl-CoA + NAD(+) in the intracellular. (S)-3-Hydroxytetradecanoyl-CoA:NAD+ oxidoreductase (EC 1.1.1.211, 1.1.1.35), encoded by MRGA327_05395.
- H2O + trans-tetradec-2-enoyl-CoA <=> (S)-3-hydroxytetradecanoyl-CoA in the intracellular. (S)-3-Hydroxytetradecanoyl-CoA hydro-lyase (EC 4.2.1.17, 4.2.1.74), encoded by MRGA327_01405 or MRGA327_02885 or MRGA327_03960 or MRGA327_04225 or MRGA327_05395 or MRGA327_05670 or MRGA327_06095 or MRGA327_06690 or MRGA327_06695 or MRGA327_07145 or MRGA327_09220 or MRGA327_11920 or MRGA327_15330 or MRGA327_16445 or MRGA327_17340 or MRGA327_18670 or MRGA327_20825 or MRGA327_20830 or MRGA327_21730 or MRGA327_21925.
- H(+) + NADH(2-) + 3-oxopalmitoyl-CoA(4-) <=> NAD(+) + (S)-3-hydroxypalmitoyl-CoA in the intracellular. (S)-3-Hydroxyhexadecanoyl-CoA:NAD+ oxidoreductase (EC 1.1.1.211, 1.1.1.35), encoded by MRGA327_05395.
- H2O + (E)-hexadec-2-enoyl-CoA <=> (S)-3-hydroxypalmitoyl-CoA in the intracellular. (S)-3-Hydroxyhexadecanoyl-CoA hydro-lyase (EC 4.2.1.17, 4.2.1.74), encoded by MRGA327_01405 or MRGA327_02885 or MRGA327_03960 or MRGA327_04225 or MRGA327_05395 or MRGA327_05670 or MRGA327_06095 or MRGA327_06690 or MRGA327_06695 or MRGA327_07145 or MRGA327_09220 or MRGA327_11920 or MRGA327_15330 or MRGA327_16445 or MRGA327_17340 or MRGA327_18670 or MRGA327_20825 or MRGA327_20830 or MRGA327_21730 or MRGA327_21925.
- ATP + oleate + holo-[acyl-carrier protein] <=> diphosphate(3-) + AMP + acyl-[acyl-carrier protein] in the intracellular. Long-chain-fatty-acid:[acyl-carrier-protein] ligase (AMP-forming) (EC 6.2.1.20), encoded by MRGA327_08425.
- trans,cis-Lauro-2,6-dienoyl-CoA <=> cis,cis-3,6-Dodecadienoyl-CoA in the intracellular. cis,cis-3,6-Dodecadienoyl-CoA delta3-cis-delta2-trans-isomerase (EC 5.3.3.8), encoded by MRGA327_05395.
- CoA + 3-oxohexanoyl-CoA <=> acetyl-CoA(4-) + butanoyl-CoA in the intracellular. butanoyl-CoA:acetyl-CoA C-butanoyltransferase (EC 2.3.1.155, 2.3.1.16, 2.3.1.9), encoded by MRGA327_01560 or MRGA327_05390 or MRGA327_06710 or MRGA327_07110 or MRGA327_08285 or MRGA327_21905 or MRGA327_21960.
- CoA + acetoacetyl-CoA(4-) <=> 2 acetyl-CoA(4-) in the intracellular. Acetyl-CoA:acetyl-CoA C-acetyltransferase (EC 2.3.1.16, 2.3.1.9), encoded by MRGA327_01560 or MRGA327_05390 or MRGA327_06710 or MRGA327_07110 or MRGA327_08285 or MRGA327_21905 or MRGA327_21960.

Genes: MRGA327_05395, MRGA327_02955, MRGA327_10635, MRGA327_01405, MRGA327_02885, MRGA327_03960, MRGA327_04225, MRGA327_05670, MRGA327_06095, MRGA327_06690, MRGA327_06695, MRGA327_07145, MRGA327_09220, MRGA327_11920, MRGA327_15330, MRGA327_16445, MRGA327_17340, MRGA327_18670, MRGA327_20825, MRGA327_20830, MRGA327_21730, MRGA327_21925, MRGA327_08425, MRGA327_01560, MRGA327_05390, MRGA327_06710, MRGA327_07110, MRGA327_08285, MRGA327_21905, MRGA327_21960, MRGA327_20020, MRGA327_04740, MRGA327_11505, MRGA327_18975